ipfasbml (Nexia23/Plasmodium_abs_FBA): Inositol phosphate (vit B8) metabolism
Organism: Plasmodium falciparum 3D7
8 reactions and 7 genes.

- D-Glucose 6-phosphate <=> 1D-myo-Inositol 3-phosphate in the cytoplasm. 1D-myo-inositol-3-phosphate lyase (isomerizing) (EC 5.5.1.4), encoded by INO1 [PF3D7_0511800].
- H2O + 1D-myo-Inositol 3-phosphate => Orthophosphate + H+ + myo-Inositol in the cytoplasm. 1D-myo-Inositol 3-phosphate phosphohydrolase (EC 3.1.3.25), no gene assigned.
- myo-Inositol + CDP-diacylglycerol <=> CMP + 1-Phosphatidyl-D-myo-inositol in the cytoplasm. CDP-diacylglycerol:myo-inositol 3-phosphatidyltransferase (EC 2.7.8.11), encoded by PIS [PF3D7_1315600].
- ATP + 1-Phosphatidyl-D-myo-inositol <=> ADP + 1-Phosphatidyl-1D-myo-inositol 4-phosphate in the cytoplasm. ATP:1-Phosphatidyl-1D-myo-inositol 4-phosphotransferase (EC 2.7.1.67), encoded by PI4KB [PF3D7_0509800].
- ATP + 1-Phosphatidyl-1D-myo-inositol 4-phosphate <=> ADP + 1-Phosphatidyl-D-myo-inositol 4,5-bisphosphate in the cytoplasm. ATP:1-phosphatidyl-1D-myo-inositol-4-phosphate 5-phosphotransferase (EC 2.7.1.68), encoded by PIP5K [PF3D7_0110600].
- H2O + 1-Phosphatidyl-D-myo-inositol 4,5-bisphosphate => 1,2-Diacyl-sn-glycerol + D-myo-Inositol 1,4,5-trisphosphate in the cytoplasm. 1-Phosphatidyl-1D-myo-inositol-4,5-bisphosphate inositoltrisphosphohydrolase (EC 3.1.4.11), encoded by PI-PLC [PF3D7_1013500].
- ATP + 1-Phosphatidyl-D-myo-inositol <=> ADP + 1-Phosphatidyl-1D-myo-inositol 3-phosphate in the cytoplasm. ATP:1-phosphatidyl-1D-myo-inositol 3-phosphotransferase (EC 2.7.1.137), encoded by PI3K [PF3D7_0515300].
- ATP + 5-PP-InsP5 <=> ADP + 1D-myo-Inositol bisdiphosphate tetrakisphosphate in the cytoplasm. ATP:1D-myo-inositol-5-diphosphate-pentakisphosphate phosphotransferase (EC 2.7.4.24), encoded by PF3D7_1430300.

Genes: PIS, PI4KB, PI3K, PI-PLC, INO1, PF3D7_1430300, PIP5K